Cardiolipin Biosynthesis CL(18:4(6Z,9Z,12Z,15Z)/18:2(9Z,12Z)/18:1(9Z)/22:6(4Z,7Z,10Z,13Z,16Z,19Z)) (SMP0297988)

Organism: Mus musculus
Category: Metabolite Pathway / Metabolic

Description
Cardiolipin (CL) is an important component of the inner mitochondrial membrane where it constitutes about 20% of the total lipid composition. It is essential for the optimal function of numerous enzymes that are involved in mitochondrial energy metabolism (Wikipedia). Cardiolipin biosynthesis occurs mainly in the mitochondria, but there also exists an alternative synthesis route for CDP-diacylglycerol that takes place in the endoplasmic reticulum. This second route may supplement this pathway. All membrane-localized enzymes are coloured dark green in the image. First, dihydroxyacetone phosphate (or glycerone phosphate) from glycolysis is used by the cytosolic enzyme glycerol-3-phosphate dehydrogenase [NAD(+)] to synthesize sn-glycerol 3-phosphate. Second, the mitochondrial outer membrane enzyme glycerol-3-phosphate acyltransferase esterifies an acyl-group to the sn-1 position of sn-glycerol 3-phosphate to form 1-acyl-sn-glycerol 3-phosphate (lysophosphatidic acid or LPA). Third, the enzyme 1-acyl-sn-glycerol-3-phosphate acyltransferase converts LPA into phosphatidic acid (PA or 1,2-diacyl-sn-glycerol 3-phosphate) by esterifying an acyl-group to the sn-2 position of the glycerol backbone. PA is then transferred to the inner mitochondrial membrane to continue cardiolipin synthesis. Fourth, magnesium-dependent phosphatidate cytidylyltransferase catalyzes the conversion of PA into CDP-diacylglycerol. Fifth, CDP-diacylglycerol--glycerol-3-phosphate 3-phosphatidyltransferase synthesizes phosphatidylglycerophosphate (PGP). Sixth, phosphatidylglycerophosphatase and protein-tyrosine phosphatase dephosphorylates PGP to form phosphatidylglycerol (PG). Last, cardiolipin synthase catalyzes the synthesis of cardiolipin by transferring a phosphatidyl group from a second CDP-diacylglycerol to PG. It requires a divalent metal cation cofactor.

Reactions among these elements
1. Dihydroxyacetone phosphate + NADH => Glycerol 3-phosphate + NAD; catalyst: Glycerol-3-phosphate dehydrogenase [NAD(+)], cytoplasmic (Gpd1)
2. Stearidonoyl-CoA + Glycerol 3-phosphate => Coenzyme A + LysoPA(18:4(6Z,9Z,12Z,15Z)/0:0); catalyst: Glycerol-3-phosphate acyltransferase (Gpam)

Proteins
Glycerol-3-phosphate dehydrogenase [NAD(+)], cytoplasmic (Gpd1, P13707); Glycerol-3-phosphate dehydrogenase [NAD(+)], cytoplasmic (Gpd1, Q5DTS5); 1-Acyl-sn-glycerol-3-phosphate acyltransferase epsilon (Agpat5, Q9D1E8); 1-acyl-sn-glycerol-3-phosphate acyltransferase epsilon (Agpat5, Q8CGN6); Phosphatidate cytidylyltransferase 2 (Cds2, Q99L43); Phosphatidate cytidylyltransferase 2 (Cds2, Q6NSU1); CDP-diacylglycerol--glycerol-3-phosphate 3-phosphatidyltransferase, mitochondrial (Pgs1, Q8BHF7); CDP-diacylglycerol--glycerol-3-phosphate 3-phosphatidyltransferase, mitochondrial (Pgs1, Q8R4R7); Phosphatidylglycerophosphatase and protein-tyrosine phosphatase 1 (Ptpmt1, Q66GT5); Phosphatidylglycerophosphatase and protein-tyrosine phosphatase 1 (Ptpmt1, Q9D622); Glycerol-3-phosphate acyltransferase; Cardiolipin synthase

Genes in the diagram
Gpam, Crls1

Metabolites
CDP-DG(18:1(9Z)/22:6(4Z,7Z,10Z,13Z,16Z,19Z)); Coenzyme A; Cytidine monophosphate; Cytidine triphosphate; Dihydroxyacetone phosphate; Glycerol 3-phosphate; Hydrogen Ion; Linoleoyl-CoA; LysoPA(18:4(6Z,9Z,12Z,15Z)/0:0); NAD; NADH; PA(18:4(6Z,9Z,12Z,15Z)/18:2(9Z,12Z)); PG(16:0/16:0); Phosphate; Pyrophosphate; Stearidonoyl-CoA; Water

References
PMID 3027100, PMID 3755721, PMID 3015943, PMID 1721057, PMID 16682971, PMID 16141072